AGORA2 Streptococcus sanguinis SK1056: genome-scale metabolic model of Streptococcus sanguinis SK1056 (version 2.01)
AGORA2 reconstructs the metabolism of human-associated microbes: drafts from KBase/ModelSEED refined with the DEMETER pipeline (Heinken et al. 2023, PMID 36658342).

The model has 1486 reactions, 1447 metabolites and 1004 genes. Metabolites by compartment: cytosol 1308, extracellular space 139.

Subsystems (reactions, genes):
- Glycerophospholipid metabolism: 194, 45
- Exchange/demand reaction: 151, 123
- Transport, extracellular: 138, 109
- Fatty acid synthesis: 105, 5
- Cell wall biosynthesis: 62, 40
- Nucleotide interconversion: 60, 48
- Xenobiotics metabolism: 36, 34
- Glycolysis/gluconeogenesis: 33, 48
- Vitamin B12 metabolism: 30, 25
- Folate metabolism: 29, 37
- Methionine and cysteine metabolism: 26, 37
- Valine, leucine, and isoleucine metabolism: 25, 17
- Aminosugar metabolism: 22, 31
- Pyrimidine synthesis: 22, 18
- Pyruvate metabolism: 21, 36
- Peptide metabolism: 19, 4
- Arginine and proline metabolism: 18, 20
- Starch and sucrose metabolism: 18, 14
- Histidine metabolism: 17, 24
- Pyrimidine catabolism: 17, 26
- Ubiquinone and other terpenoid-quinone biosynthesis: 16, 1
- Flavonoid, isoflavonoid, and polyphenol metabolism: 16, 17
- Phenylalanine metabolism: 16, 22
- Pentose phosphate pathway: 15, 18
- Purine catabolism: 14, 17
- Tryptophan metabolism: 14, 19
- NAD metabolism: 14, 17
- Galactose metabolism: 13, 21
- Glycine, serine, alanine, and threonine metabolism: 13, 18
- Fructose and mannose metabolism: 13, 22
- Pentose and glucuronate interconversions: 12, 13
- Reactions with no subsystem: 12, 12
- Purine synthesis: 11, 11
- Lysine metabolism: 10, 11
- CoA synthesis: 10, 13
- Vitamin B6 metabolism: 9, 10
- Sphingolipid metabolism: 9, 9
- Alanine and aspartate metabolism: 9, 9
- Propanoate metabolism: 8, 12
- Tyrosine metabolism: 8, 20
- Glutamate metabolism: 8, 10
- Miscellaneous: 8, 14
- Urea cycle: 7, 6
- Inositol phosphate metabolism: 7, 8
- Squalene and cholesterol synthesis: 7, 16
- Beta-alanine metabolism: 6, 11
- Butanoate metabolism: 6, 8
- Sulfur metabolism: 6, 11
- Citric acid cycle: 6, 7
- Glutathione metabolism: 6, 6
- Heme synthesis: 6, 7
- Vitamin B2 metabolism: 6, 12
- Thiamine metabolism: 6, 12
- Plant polysaccharide degradation: 5, 6
- N-glycan degradation: 5, 7
- Cholesterol metabolism: 5, 5
- O-glycan degradation: 5, 3
- Terpenoid backbone biosynthesis: 5, 2
- Nucleotide salvage pathway: 4, 7
- Phenylpropanoid biosynthesis: 4, 2
- Drug metabolism: 4, 2
- Nucleotide sugar metabolism: 4, 8
- Glyoxylate and dicarboxylate metabolism: 4, 6
- Vitamin A metabolism: 4, 8
- Unassigned: 4, 7
- Benzoate degradation: 3, 5
- Zeatin biosynthesis: 3, 3
- Xylene degradation: 3, 2
- Aminobenzoate degradation: 3, 4
- Fatty acid oxidation: 3, 5
- Toluene degradation: 3, 2
- Tetrahydrobiopterin metabolism: 3, 2
- Lipopolysaccharide biosynthesis: 3, 5
- Atrazine degradation: 2, 4
- C5-branched dibasic acid metabolism: 2, 4
- Ascorbate and aldarate metabolism: 2, 3
- Bile acid metabolism: 2, 4
- tRNA Charging: 2, 4
- Geraniol degradation: 2, 4
- Histone phosphorylation: 2, 4
- Limonene and pinene degradation: 2, 2
- ROS detoxification: 2, 5
- Others: 2, 8
- Carbon fixation pathways in prokaryotes: 1, 1
- Steroid metabolism: 1, 1
- Biotin metabolism: 1, 4
- Nicotine degradation: 1, 1
- Heparan sulfate degradation: 1, 1
- Glycosphingolipid metabolism: 1, 4
- Arachidonic acid metabolism: 1, 1
- Biosynthesis of siderophore group nonribosomal peptides: 1, 4
- Primary amine metabolism: 1, 3
- Oxalate metabolism: 1, 1
- Cyanoamino acid metabolism: 1, 2
- Oxidative phosphorylation: 1, 2
- Lipoate metabolism: 1, 1
- Isoquinoline alkaloid biosynthesis: 1, 1
- Carbon fixation in photosynthetic organisms: 1, 1
- Selenoamino acid metabolism: 1, 4
- Taurine and hypotaurine metabolism: 1, 1
- CoA catabolism: 1, 1
- Bile acid synthesis: 1, 5